# Biosynthesis of cofactors - Spirosoma sp. SC4-14
KEGG pathway spio01240
Organism: Spirosoma sp. SC4-14 (Prokaryotes > Bacteria > Bacteroidota > Spirosoma)
Projected from a reference pathway through KEGG orthologs, so not all of it need apply to this organism.
Only part of this genome's gene assignments is listed here.
Class: Pathway map

## Lipoic acid biosynthesis, plants and bacteria, octanoyl-ACP => dihydrolipoyl-E2/H (module M00881, complete in this genome)
1) Octanoyl-[acp] => [Lipoyl-carrier protein E2]-N6-octanoyl-L-lysine. Reaction R12427.
2) [Lipoyl-carrier protein E2]-N6-octanoyl-L-lysine => Enzyme N6-(dihydrolipoyl)lysine. [Lipoyl-carrier protein E2]-N6-octanoyl-L-lysine + [Fe-S] cluster scaffold protein carrying a [4Fe-4S]2+ cluster + 2 S-Adenosyl-L-methionine + 2 Reduced [2Fe-2S] ferredoxin + 8 H+ <=> Enzyme N6-(dihydrolipoyl)lysine + [Fe-S] cluster scaffold protein + 2 Hydrogen sulfide + 4 Fe2+ + 2 L-Methionine + 2 5'-Deoxyadenosine + 2 Oxidized [2Fe-2S] ferredoxin (R12423, EC 2.8.1.8). Catalysed by lipoyl synthase: lipA (WBJ53_05035).
3) From the substrate of step 1: Octanoyl-[acp] => [Glycine cleavage system H]-N6-octanoyl-L-lysine. Reaction R12428.
4) [Glycine cleavage system H]-N6-octanoyl-L-lysine => Dihydrolipoylprotein. [Glycine cleavage system H]-N6-octanoyl-L-lysine + [Fe-S] cluster scaffold protein carrying a [4Fe-4S]2+ cluster + 2 S-Adenosyl-L-methionine + 2 Reduced [2Fe-2S] ferredoxin + 8 H+ <=> Dihydrolipoylprotein + [Fe-S] cluster scaffold protein + 2 Hydrogen sulfide + 4 Fe2+ + 2 L-Methionine + 2 5'-Deoxyadenosine + 2 Oxidized [2Fe-2S] ferredoxin (R12424, EC 2.8.1.8). Catalysed by lipoyl synthase: lipA.

## Heme biosynthesis, plants and bacteria, glutamate => heme (module M00121, partly present)
1) L-Glutamate => L-Glutamyl-tRNA(Glu). tRNA(Glu) + L-Glutamate + ATP <=> L-Glutamyl-tRNA(Glu) + Diphosphate + AMP (R05578, EC 6.1.1.17). Catalysed by glutamyl-tRNA synthetase: gltX (WBJ53_03030).
2) L-Glutamyl-tRNA(Glu) => (S)-4-Amino-5-oxopentanoate. L-Glutamyl-tRNA(Glu) + NADPH + H+ <=> (S)-4-Amino-5-oxopentanoate + tRNA(Glu) + NADP+ (R04109, EC 1.2.1.70). Catalysed by glutamyl-tRNA reductase: hemA (WBJ53_03265).
3) (S)-4-Amino-5-oxopentanoate => 5-Aminolevulinate. Reaction R02272.
4) 5-Aminolevulinate => Porphobilinogen. 2 5-Aminolevulinate <=> Porphobilinogen + 2 H2O (R00036, EC 4.2.1.24). Catalysed by porphobilinogen synthase: hemB (WBJ53_01180).
5) Porphobilinogen => Hydroxymethylbilane. 4 Porphobilinogen + H2O <=> Hydroxymethylbilane + 4 Ammonia (R00084, EC 2.5.1.61). Catalysed by hydroxymethylbilane synthase: hemC (WBJ53_29745).
6) Hydroxymethylbilane => Uroporphyrinogen III. Reaction R03165.
7) Uroporphyrinogen III => Coproporphyrinogen III. Uroporphyrinogen III <=> Coproporphyrinogen III + 4 CO2 (R03197, EC 4.1.1.37). Catalysed by uroporphyrinogen decarboxylase: hemE (WBJ53_28600).
8) Coproporphyrinogen III => Protoporphyrinogen IX. Coproporphyrinogen III + Oxygen <=> Protoporphyrinogen IX + 2 CO2 + 2 H2O (R03220, EC 1.3.3.3). Catalysed by coproporphyrinogen III oxidase: hemF (WBJ53_22865). Alternatively: Coproporphyrinogen III + 2 S-Adenosyl-L-methionine <=> Protoporphyrinogen IX + 2 CO2 + 2 L-Methionine + 2 5'-Deoxyadenosine (R06895, EC 1.3.98.3). Catalysed by oxygen-independent coproporphyrinogen III oxidase: hemN (WBJ53_03485).
9) Protoporphyrinogen IX => Protoporphyrin. Protoporphyrinogen IX + 3 Oxygen <=> Protoporphyrin + 3 Hydrogen peroxide (R03222, EC 1.3.3.4). Catalysed by protoporphyrinogen/coproporphyrinogen III oxidase: hemG (WBJ53_02795).
10) Protoporphyrin => Heme. Reaction R00310.

## NAD biosynthesis, aspartate => quinolinate => NAD (module M00115, partly present)
1) L-Aspartate => Iminoaspartate. Reaction R00481 or R07410 or R07407.
2) Iminoaspartate => Quinolinate. Quinolinate + 2 H2O + Orthophosphate <=> Iminoaspartate + Glycerone phosphate (R04292, EC 2.5.1.72). Catalysed by quinolinate synthase: nadA (WBJ53_31225).
3) Quinolinate => Nicotinate D-ribonucleotide. Reaction R03348.
4) Nicotinate D-ribonucleotide => Deamino-NAD+. ATP + Nicotinate D-ribonucleotide <=> Diphosphate + Deamino-NAD+ (R03005, EC 2.7.7.18). Catalysed by nicotinate-nucleotide adenylyltransferase: nadD (WBJ53_00260).
5) Deamino-NAD+ => NAD+. ATP + Deamino-NAD+ + L-Glutamine + H2O <=> AMP + Diphosphate + NAD+ + L-Glutamate (R00257, EC 6.3.5.1). Catalysed by NAD+ synthase (glutamine-hydrolysing): nadE (WBJ53_13435).

## Pantothenate biosynthesis, valine/L-aspartate => pantothenate (module M00119, partly present)
1) L-Valine <=> 3-Methyl-2-oxobutanoic acid. Reaction R01214.
2) 3-Methyl-2-oxobutanoic acid => 2-Dehydropantoate. 5,10-Methylenetetrahydrofolate + 3-Methyl-2-oxobutanoic acid + H2O <=> Tetrahydrofolate + 2-Dehydropantoate (R01226, EC 2.1.2.11). Catalysed by 3-methyl-2-oxobutanoate hydroxymethyltransferase: panB (WBJ53_28955).
3) 2-Dehydropantoate => (R)-Pantoate. Reaction R02472.
4) New starting compound: L-Aspartate => beta-Alanine. L-Aspartate <=> beta-Alanine + CO2 (R00489, EC 4.1.1.11). Catalysed by aspartate 1-decarboxylase: panD (WBJ53_27455).
5) (R)-Pantoate + beta-Alanine => Pantothenate. ATP + (R)-Pantoate + beta-Alanine <=> AMP + Diphosphate + Pantothenate (R02473, EC 6.3.2.1). Catalysed by pantoate--beta-alanine ligase: panC (WBJ53_10510).

## Biotin biosynthesis, pimeloyl-ACP/CoA => biotin (module M00123, partly present)
1) Pimeloyl-[acyl-carrier protein] => 8-Amino-7-oxononanoate. Reaction R10124.
2) New starting compound: Pimeloyl-CoA => 8-Amino-7-oxononanoate. Reaction R03210.
3) 8-Amino-7-oxononanoate => 7,8-Diaminononanoate. S-Adenosyl-L-methionine + 8-Amino-7-oxononanoate <=> S-Adenosyl-4-methylthio-2-oxobutanoate + 7,8-Diaminononanoate (R03231, EC 2.6.1.62). Catalysed by adenosylmethionine---8-amino-7-oxononanoate aminotransferase: bioA (WBJ53_01595).
4) 7,8-Diaminononanoate => Dethiobiotin. ATP + 7,8-Diaminononanoate + CO2 <=> ADP + Orthophosphate + Dethiobiotin (R03182, EC 6.3.3.3). Catalysed by dethiobiotin synthetase: bioD (WBJ53_01600).
5) Dethiobiotin => Biotin. Dethiobiotin + Sulfur donor + 2 S-Adenosyl-L-methionine + 2 e- + 2 H+ <=> Biotin + 2 L-Methionine + 2 5'-Deoxyadenosine (R01078, EC 2.8.1.6). Catalysed by biotin synthase: bioB (WBJ53_17280).

## Further reactions
- Uroporphyrinogen III => Precorrin 2. 2 S-Adenosyl-L-methionine + Uroporphyrinogen III <=> 2 S-Adenosyl-L-homocysteine + Precorrin 2 (R03194, EC 2.1.1.107). Catalysed by uroporphyrin-III C-methyltransferase: cobA (WBJ53_14605), cobA (WBJ53_17415).
- Isochorismate => 2-Succinyl-5-enolpyruvyl-6-hydroxy-3-cyclohexene-1-carboxylate. Isochorismate + 2-Oxoglutarate <=> 2-Succinyl-5-enolpyruvyl-6-hydroxy-3-cyclohexene-1-carboxylate + CO2 (R08165, EC 2.2.1.9). Catalysed by 2-succinyl-5-enolpyruvyl-6-hydroxy-3-cyclohexene-1-carboxylate synthase: menD (WBJ53_15785).
- Malonyl-[acp] methyl ester => 3-Ketoglutaryl-[acp] methyl ester. Malonyl-[acp] methyl ester + Malonyl-[acyl-carrier protein] <=> 3-Ketoglutaryl-[acp] methyl ester + CO2 + Acyl-carrier protein (R10115, EC 2.3.1.179). Catalysed by 3-oxoacyl-[acyl-carrier-protein] synthase II: fabF (WBJ53_10920), fabF (WBJ53_31465).
- Glutaryl-[acp] methyl ester => 3-Ketopimeloyl-[acp] methyl ester. Glutaryl-[acp] methyl ester + Malonyl-[acyl-carrier protein] <=> 3-Ketopimeloyl-[acp] methyl ester + CO2 + Acyl-carrier protein (R10119, EC 2.3.1.179). Catalysed by 3-oxoacyl-[acyl-carrier-protein] synthase II: fabF.
- GTP => 2,5-Diamino-6-(5-phospho-D-ribosylamino)pyrimidin-4(3H)-one. GTP + 4 H2O <=> Formate + 2,5-Diamino-6-(5-phospho-D-ribosylamino)pyrimidin-4(3H)-one + 2 Orthophosphate (R00425, EC 3.5.4.25). Catalysed by GTP cyclohydrolase II: ribA (WBJ53_09350).
- 2,5-Diamino-6-(5-phospho-D-ribosylamino)pyrimidin-4(3H)-one => 5-Amino-6-(5'-phosphoribosylamino)uracil. 2,5-Diamino-6-(5-phospho-D-ribosylamino)pyrimidin-4(3H)-one + H2O <=> 5-Amino-6-(5'-phosphoribosylamino)uracil + Ammonia (R03459, EC 3.5.4.26). Catalysed by diaminohydroxyphosphoribosylaminopyrimidine deaminase / 5-amino-6-(5-phosphoribosylamino)uracil reductase: ribD (WBJ53_14095).
- 5-Amino-6-(5'-phosphoribosylamino)uracil => 5-Amino-6-(5'-phospho-D-ribitylamino)uracil. 5-Amino-6-(5'-phospho-D-ribitylamino)uracil + NADP+ <=> 5-Amino-6-(5'-phosphoribosylamino)uracil + NADPH + H+ (R03458, EC 1.1.1.193). Catalysed by diaminohydroxyphosphoribosylaminopyrimidine deaminase / 5-amino-6-(5-phosphoribosylamino)uracil reductase: ribD.
- 5-Amino-6-(1-D-ribitylamino)uracil + L-3,4-Dihydroxybutan-2-one 4-phosphate => 6,7-Dimethyl-8-(D-ribityl)lumazine. 5-Amino-6-(1-D-ribitylamino)uracil + L-3,4-Dihydroxybutan-2-one 4-phosphate <=> 6,7-Dimethyl-8-(D-ribityl)lumazine + 2 H2O + Orthophosphate (R04457, EC 2.5.1.78). Catalysed by 6,7-dimethyl-8-ribityllumazine synthase: ribH (WBJ53_00630).
- Thiamin monophosphate => Thiamin diphosphate. ATP + Thiamin monophosphate <=> ADP + Thiamin diphosphate (R00617, EC 2.7.4.16). Catalysed by thiamine-monophosphate kinase: thiL (WBJ53_01030).
- 2-Polyprenyl-6-hydroxyphenol => 2-Polyprenyl-6-methoxyphenol. 2-Polyprenyl-6-hydroxyphenol + S-Adenosyl-L-methionine <=> 2-Polyprenyl-6-methoxyphenol + S-Adenosyl-L-homocysteine (R08769, EC 2.1.1.222). Catalysed by 2-polyprenyl-6-hydroxyphenyl methylase / 3-demethylubiquinone-9 3-methyltransferase: ubiG (WBJ53_28320).
- 3-Demethylubiquinol => Ubiquinol. S-Adenosyl-L-methionine + 3-Demethylubiquinol <=> S-Adenosyl-L-homocysteine + Ubiquinol (R12657, EC 2.1.1.64). Catalysed by 2-polyprenyl-6-hydroxyphenyl methylase / 3-demethylubiquinone-9 3-methyltransferase: ubiG.
- Dimethylbenzimidazole => N1-(5-Phospho-alpha-D-ribosyl)-5,6-dimethylbenzimidazole. Nicotinate D-ribonucleotide + Dimethylbenzimidazole <=> Nicotinate + N1-(5-Phospho-alpha-D-ribosyl)-5,6-dimethylbenzimidazole + H+ (R04148, EC 2.4.2.21). Catalysed by nicotinate-nucleotide--dimethylbenzimidazole phosphoribosyltransferase: cobT (WBJ53_19885).
- Coproporphyrinogen III => Coproporphyrin III. Coproporphyrinogen III + 3 Oxygen <=> Coproporphyrin III + 3 Hydrogen peroxide (R04178, EC 1.3.3.15). Catalysed by protoporphyrinogen/coproporphyrinogen III oxidase: hemG.
- 3-Hydroxy-L-kynurenine => 3-Hydroxyanthranilate. 3-Hydroxy-L-kynurenine + H2O <=> 3-Hydroxyanthranilate + L-Alanine (R02668, EC 3.7.1.3). Catalysed by kynureninase: kynU (WBJ53_12745).
- 7,8-Dihydroneopterin => 6-(Hydroxymethyl)-7,8-dihydropterin. 7,8-Dihydroneopterin <=> Glycolaldehyde + 6-(Hydroxymethyl)-7,8-dihydropterin (R03504, EC 4.1.2.25). Catalysed by 7,8-dihydroneopterin aldolase/epimerase/oxygenase: folB (WBJ53_29675).
- 6-(Hydroxymethyl)-7,8-dihydropterin => Dihydropteroate. 6-(Hydroxymethyl)-7,8-dihydropterin + 4-Aminobenzoate <=> Dihydropteroate + H2O (R03066, EC 2.5.1.15). Catalysed by dihydropteroate synthase: folP (WBJ53_20005).
- 6-Hydroxymethyl-7,8-dihydropterin diphosphate => Dihydropteroate. 6-Hydroxymethyl-7,8-dihydropterin diphosphate + 4-Aminobenzoate <=> Diphosphate + Dihydropteroate (R03067, EC 2.5.1.15). Catalysed by dihydropteroate synthase: folP.
- L-Gulonate => L-Gulono-1,4-lactone. L-Gulono-1,4-lactone + H2O <=> L-Gulonate (R02933, EC 3.1.1.17). Catalysed by gluconolactonase: WBJ53_00550.
- 2-Oxo-3-hydroxy-4-phosphobutanoate <=> O-Phospho-4-hydroxy-L-threonine. O-Phospho-4-hydroxy-L-threonine + 2-Oxoglutarate <=> 2-Oxo-3-hydroxy-4-phosphobutanoate + L-Glutamate (R05085, EC 2.6.1.52). Catalysed by phosphoserine aminotransferase: WBJ53_22565.
- Pantetheine 4'-phosphate => Dephospho-CoA. ATP + Pantetheine 4'-phosphate <=> Diphosphate + Dephospho-CoA (R03035, EC 2.7.7.3). Catalysed by pantetheine-phosphate adenylyltransferase: coaD (WBJ53_17125).
- L-Glutamine => Carbamoyl phosphate. 2 ATP + L-Glutamine + HCO3- + H2O <=> 2 ADP + Orthophosphate + L-Glutamate + Carbamoyl phosphate (R00575, EC 6.3.5.5). Catalysed by carbamoyl-phosphate synthase large subunit: WBJ53_16595, WBJ53_24340; carbamoyl-phosphate synthase small subunit: carA (WBJ53_30960).
- Orotate + 5-Phospho-alpha-D-ribose 1-diphosphate => Orotidine 5'-phosphate. Orotidine 5'-phosphate + Diphosphate <=> Orotate + 5-Phospho-alpha-D-ribose 1-diphosphate (R01870, EC 2.4.2.10). Catalysed by orotate phosphoribosyltransferase: pyrE (WBJ53_13980).
- Orotidine 5'-phosphate => UMP. Orotidine 5'-phosphate <=> UMP + CO2 (R00965, EC 4.1.1.23). Catalysed by orotidine-5'-phosphate decarboxylase: pyrF (WBJ53_08605).
- GTP => (8S)-3',8-Cyclo-7,8-dihydroguanosine 5'-triphosphate. GTP + S-Adenosyl-L-methionine + Reduced acceptor <=> (8S)-3',8-Cyclo-7,8-dihydroguanosine 5'-triphosphate + 5'-Deoxyadenosine + L-Methionine + Acceptor (R09394, EC 4.1.99.22). Catalysed by GTP 3',8-cyclase: moaA (WBJ53_06625).
- (8S)-3',8-Cyclo-7,8-dihydroguanosine 5'-triphosphate => Precursor Z. (8S)-3',8-Cyclo-7,8-dihydroguanosine 5'-triphosphate + H2O <=> Precursor Z + Diphosphate (R11372, EC 4.6.1.17). Catalysed by cyclic pyranopterin monophosphate synthase: moaC (WBJ53_09630).
- 8-Amino-7-(carboxyamino)nonanoate => Dethiobiotin. 8-Amino-7-(carboxyamino)nonanoate + ATP <=> Dethiobiotin + ADP + Orthophosphate (R12934, EC 6.3.3.3). Catalysed by dethiobiotin synthetase: bioD.
- N6-(1,2-Dicarboxyethyl)-AMP => AMP. N6-(1,2-Dicarboxyethyl)-AMP <=> Fumarate + AMP (R01083, EC 4.3.2.2). Catalysed by adenylosuccinate lyase: purB (WBJ53_31340).
- UMP <=> UDP. ATP + UMP <=> ADP + UDP (R00158, EC 2.7.4.22). Catalysed by uridylate kinase: pyrH (WBJ53_13740).
- Tetrahydrofolate => 5,10-Methylenetetrahydrofolate. 5,10-Methylenetetrahydrofolate + Glycine + H2O <=> Tetrahydrofolate + L-Serine (R00945, EC 2.1.2.1). Catalysed by glycine hydroxymethyltransferase: glyA (WBJ53_30155).
- 7,8-Dihydroneopterin 3'-triphosphate => 7,8-Dihydroneopterin. 7,8-Dihydroneopterin 3'-triphosphate + 3 H2O <=> 7,8-Dihydroneopterin + 3 Orthophosphate (R04620, EC 3.1.3.1). Catalysed by alkaline phosphatase D: WBJ53_00690.
- Chorismate => 4-Amino-4-deoxychorismate. Chorismate + L-Glutamine <=> 4-Amino-4-deoxychorismate + L-Glutamate (R01716, EC 2.6.1.85). Catalysed by para-aminobenzoate synthetase component I: pabB (WBJ53_25870).
- Heme => Heme O. Heme + H2O + trans,trans-Farnesyl diphosphate <=> Heme O + Diphosphate (R07411, EC 2.5.1.141). Catalysed by heme o synthase: cyoE (WBJ53_01435).
- GTP => 7,8-Dihydroneopterin 3'-triphosphate. GTP + H2O <=> 7,8-Dihydroneopterin 3'-triphosphate + Formate (R00424, EC 3.5.4.16). Catalysed by GTP cyclohydrolase IA: folE (WBJ53_13420).
- 6-Pyruvoyltetrahydropterin => L-threo-Tetrahydrobiopterin. L-threo-Tetrahydrobiopterin + 2 NADP+ <=> 6-Pyruvoyltetrahydropterin + 2 NADPH + 2 H+ (R09990, EC 1.1.1.325). Catalysed by sepiapterin reductase: WBJ53_31505.
- Enzyme N6-(dihydrolipoyl)lysine <=> Enzyme N6-(lipoyl)lysine. Enzyme N6-(dihydrolipoyl)lysine + NAD+ <=> Enzyme N6-(lipoyl)lysine + NADH + H+ (R07618, EC 1.8.1.4). Catalysed by dihydrolipoyl dehydrogenase: lpdA (WBJ53_02135), lpdA (WBJ53_10440).
- L-Methionine => S-Adenosyl-L-methionine. Orthophosphate + Diphosphate + S-Adenosyl-L-methionine <=> ATP + L-Methionine + H2O (R00177, EC 2.5.1.6). Catalysed by S-adenosylmethionine synthetase: metK (WBJ53_05050).
- 3-(4-Hydroxyphenyl)pyruvate => Homogentisate. 3-(4-Hydroxyphenyl)pyruvate + Oxygen <=> Homogentisate + CO2 (R02521, EC 1.13.11.27). Catalysed by 4-hydroxyphenylpyruvate dioxygenase: hppD (WBJ53_28015).

## Other genes on the map
- folK (WBJ53_30195): 2-amino-4-hydroxy-6-hydroxymethyldihydropteridine diphosphokinase [K00950; EC 2.7.6.3]

## Modules complete in this genome
- Adenine ribonucleotide biosynthesis, IMP => ADP,ATP (M00049)
- Coenzyme A biosynthesis, pantothenate => CoA (M00120)
- Lipoic acid biosynthesis, plants and bacteria, octanoyl-ACP => dihydrolipoyl-E2/H (M00881)
